AGORA2 Blautia nov ERR2230099: Pentose phosphate pathway
Organism: Blautia nov ERR2230099
17 reactions and 25 genes.

reaction | equation | compartment | EC | gene rule | PMID
DRBK: Deoxyribokinase | ATP + 2-deoxy-D-ribose -> 2-deoxy-D-ribose 5-phosphate(2-) + ADP + proton | cytosol | 2.7.1.15 | ERR2230099.contigs.RAST.CDS.3614 | -
DRPAr: 2-Deoxy-D-ribose-5-phosphate acetaldehyde-lyase | 2-deoxy-D-ribose 5-phosphate(2-) <-> Acetaldehyde + Glyceraldehyde 3-phosphate | cytosol | 4.1.2.4 | ERR2230099.contigs.RAST.CDS.3519 or ERR2230099.contigs.RAST.CDS.3051 | -
TALA: Transaldolase | Glyceraldehyde 3-phosphate + Sedoheptulose 7-phosphate <-> D-Erythrose 4-phosphate + D-Fructose 6-phosphate | cytosol | 2.2.1.2 | ERR2230099.contigs.RAST.CDS.2487 | -
FBA3: Sedoheptulose 1,7-bisphosphate D-glyceraldehyde-3-phosphate-lyase | Sedoheptulose 1,7-bisphosphate <-> Dihydroxyacetone phosphate + D-Erythrose 4-phosphate | cytosol | 4.1.2.13 | ERR2230099.contigs.RAST.CDS.3618 or ERR2230099.contigs.RAST.CDS.3277 | -
TKT2: Transketolase | D-Erythrose 4-phosphate + D-xylulose 5-phosphate(2-) <-> D-Fructose 6-phosphate + Glyceraldehyde 3-phosphate | cytosol | 2.2.1.1 | ERR2230099.contigs.RAST.CDS.2485 or ERR2230099.contigs.RAST.CDS.2486 | -
TKT1: Transketolase | alpha-D-Ribose 5-phosphate + D-xylulose 5-phosphate(2-) <-> Glyceraldehyde 3-phosphate + Sedoheptulose 7-phosphate | cytosol | 2.2.1.1 | ERR2230099.contigs.RAST.CDS.2485 or ERR2230099.contigs.RAST.CDS.2486 | -
PFK_3: ATPSedoheptulose 7-phosphate 1-phosphotransferase | ATP + Sedoheptulose 7-phosphate -> ADP + proton + Sedoheptulose 1,7-bisphosphate | cytosol | 2.7.1.11 | ERR2230099.contigs.RAST.CDS.1642 or ERR2230099.contigs.RAST.CDS.2492 or ERR2230099.contigs.RAST.CDS.3623 or ERR2230099.contigs.RAST.CDS.2729 | -
r0570: 2-Deoxy-D-Ribose 1-Phosphate 1, 5-Phosphomutase Ec:5.4.2.7 | 2-Deoxy-D-ribose 1-phosphate <-> 2-deoxy-D-ribose 5-phosphate(2-) | cytosol | 5.4.2.7 | ERR2230099.contigs.RAST.CDS.101 | -
PGL: 6-Phosphogluconolactonase | 6-phospho-D-glucono-1,5-lactone + Water -> 6-Phospho-D-gluconate + proton | cytosol | 3.1.1.31 | ERR2230099.contigs.RAST.CDS.3499 | -
PPM: Phosphopentomutase | alpha-D-Ribose 1-phosphate <-> alpha-D-Ribose 5-phosphate | cytosol | 5.4.2.-, 5.4.2.2, 5.4.2.7 | ERR2230099.contigs.RAST.CDS.101 | -
PRPPS: Phosphoribosylpyrophosphate Synthetase | ATP + alpha-D-Ribose 5-phosphate <-> AMP + proton + 5-Phospho-alpha-D-ribose 1-diphosphate | cytosol | 2.7.6.1 | ERR2230099.contigs.RAST.CDS.1673 or ERR2230099.contigs.RAST.CDS.2523 | -
RPI: Ribose-5-Phosphate Isomerase | alpha-D-Ribose 5-phosphate <-> D-ribulose 5-phosphate(2-) | cytosol | 5.3.1.6 | ERR2230099.contigs.RAST.CDS.3530 | -
RPE: Ribulose 5-Phosphate 3-Epimerase | D-ribulose 5-phosphate(2-) <-> D-xylulose 5-phosphate(2-) | cytosol | 5.1.3.1 | ERR2230099.contigs.RAST.CDS.1785 | -
RBK: Ribokinase | ATP + D-ribose -> ADP + proton + alpha-D-Ribose 5-phosphate | cytosol | 2.7.1.15 | ERR2230099.contigs.RAST.CDS.3614 | -
RBK_D: D-Ribulokinase | ATP + D-ribulose -> ADP + proton + D-ribulose 5-phosphate(2-) | cytosol | 2.7.1.47 | ERR2230099.contigs.RAST.CDS.1133 or ERR2230099.contigs.RAST.CDS.992 | -
RBK_L1: L-ribulokinase (L-ribulose) | ATP + L-Ribulose -> ADP + proton + L-Ribulose 5-phosphate | cytosol | 2.7.1.16 | ERR2230099.contigs.RAST.CDS.992 or ERR2230099.contigs.RAST.CDS.1133 | -
XYLK: Xylulokinase | ATP + D-xylulose -> ADP + proton + D-xylulose 5-phosphate(2-) | cytosol | 2.7.1.17 | ERR2230099.contigs.RAST.CDS.3513 or ERR2230099.contigs.RAST.CDS.3509 or ERR2230099.contigs.RAST.CDS.692 or ERR2230099.contigs.RAST.CDS.3275 or ERR2230099.contigs.RAST.CDS.3254 | -